Pathway: Glycerolipid metabolism - Halomonas sp. SF2003
KEGG pathway haf00561
Organism: Halomonas sp. SF2003 (Prokaryotes > Bacteria > other Gammaproteobacteria > Halomonas)
Genes are placed on KEGG's reference pathway by orthology. The organism may not use every step.
Class: Metabolism > Lipid metabolism

Reactions:
- sn-Glycerol 3-phosphate => 1-Acyl-sn-glycerol 3-phosphate. sn-Glycerol 3-phosphate + Acyl-CoA <=> 1-Acyl-sn-glycerol 3-phosphate + CoA (R00851, EC 2.3.1.15). Catalysed by glycerol-3-phosphate O-acyltransferase: C8233_13830.
- 1-Acyl-sn-glycerol 3-phosphate => Phosphatidate. Phosphatidate + CoA <=> 1-Acyl-sn-glycerol 3-phosphate + Acyl-CoA (R02241, EC 2.3.1.51). Catalysed by 1-acyl-sn-glycerol-3-phosphate acyltransferase: C8233_12085.
- Glycerol => sn-Glycerol 3-phosphate. ATP + Glycerol <=> ADP + sn-Glycerol 3-phosphate (R00847, EC 2.7.1.30). Catalysed by glycerol kinase: glpK (C8233_16600).
- Acyl phosphate + sn-Glycerol 3-phosphate => 1-Acyl-sn-glycerol 3-phosphate. Acyl phosphate + sn-Glycerol 3-phosphate <=> 1-Acyl-sn-glycerol 3-phosphate + Orthophosphate (R12241, EC 2.3.1.275). Catalysed by acyl phosphate:glycerol-3-phosphate acyltransferase: C8233_13500.
- 1,2-Diacyl-sn-glycerol => Phosphatidate. ATP + 1,2-Diacyl-sn-glycerol <=> ADP + Phosphatidate (R02240, EC 2.7.1.107). Catalysed by diacylglycerol kinase (ATP): C8233_13420.
- Digalactosyl-diacylglycerol => 1,2-Diacyl-3-beta-D-galactosyl-sn-glycerol. Digalactosyl-diacylglycerol + H2O <=> 1,2-Diacyl-3-beta-D-galactosyl-sn-glycerol + D-Galactose (R04470, EC 3.2.1.22). Catalysed by alpha-galactosidase: C8233_02075.
- Glycerone => Glycerone phosphate. ATP + Glycerone <=> ADP + Glycerone phosphate (R01011, EC 2.7.1.29). Catalysed by glycerone kinase: C8233_15900.
- D-Glyceraldehyde <=> D-Glycerate. D-Glyceraldehyde + NAD+ + H2O <=> D-Glycerate + NADH + H+ (R01752, EC 1.2.1.3). Catalysed by aldehyde dehydrogenase (NAD+): C8233_00470, C8233_04465.
- D-Glycerate => 2-Phospho-D-glycerate. D-Glycerate + ATP <=> 2-Phospho-D-glycerate + ADP (R08572, EC 2.7.1.165). Catalysed by glycerate 2-kinase: C8233_16860.
- Glycerol <=> D-Glyceraldehyde. Glycerol + NADP+ <=> D-Glyceraldehyde + NADPH + H+ (R01041, EC 1.1.1.2). Catalysed by alcohol dehydrogenase (NADP+): C8233_01025.
- Acyl-[acyl-carrier protein] => Acyl phosphate. Acyl-[acyl-carrier protein] + Orthophosphate <=> Acyl phosphate + Acyl-carrier protein (R12240, EC 2.3.1.274). Catalysed by phosphate acyltransferase: C8233_06635.
